One subsystem of Gut microbiome atlas model msp_0134, a genome-scale metabolic model of Megamonas funiformis == rupellensis (metagenomic species pangenome msp_0134): 8 reactions.
The model file names no subsystems; reactions are grouped by the subsystem or pathway that their identifiers have in BiGG, VMH, KEGG or MetaCyc, so a group may be only a fragment of its pathway.

1. myo-Inositol 4-phosphate phosphahydrolase, EC 3.1.3.25
   H2O + Inositol 4-phosphate => Phosphate + H+ + L-Inositol  (cytosol)

2. 2,4,6/3,5-Pentahydroxycyclohexanone hydro-lyase, EC 4.2.1.44
   2-Inosose => H2O + DKDI  (cytosol)

3. rxn12147, EC 3.7.1.-, 3.7.1.22
   H2O + DKDI => H+ + 5-Deoxy glucuronic acid  (cytosol)

4. rxn12146, EC 5.3.1.-
   5-Deoxy glucuronic acid <=> DKH  (cytosol)

5. myo-Inositol-hexakisphosphate 3-phosphohydrolase, EC 3.1.3.8, 3.1.3.62
   H2O + Phytate => Phosphate + H+ + Inositol 1,2,4,5,6-pentakisphosphate  (cytosol)

6. ATP:5-dehydro-2-deoxy-D-gluconate 6-phosphotransferase, EC 2.7.1.92
   ATP + 5-Dehydro-2-deoxy-D-gluconate => ADP + DKHP  (cytosol)

7. 1-Phosphatidyl-D-myo-inositol inositolphosphohydrolase, EC 3.1.4.3, 4.6.1.13
   H2O + 1-Phosphatidyl-myo-inositol => Inositol 1-phosphate + 1,2-Diacyl-sn-glycerol  (cytosol)

8. myo-Inositol 1-phosphate phosphahydrolase, EC 3.1.3.25
   H2O + Inositol 1-phosphate => Phosphate + H+ + L-Inositol  (cytosol)

Subsystem: Inositol phosphate metabolism